One subsystem of ecMouseGEM (ecModels, model), a genome-scale metabolic model of an organism that the file does not name: 30 reactions and 3 genes.

reaction | equation | compartment | EC | gene rule | PMID
MA-R08664 | (3S)-citramalyl-CoA → H2O + itaconyl-CoA | mitochondria | 4.2.1.56 | - | -
(reversible) | H2O + itaconyl-CoA → (3S)-citramalyl-CoA | mitochondria | 4.2.1.56 | - | -
MA-R08665 | (3S)-citramalyl-CoA → H2O + mesaconyl-CoA | mitochondria | 4.2.1.56 | - | -
MA-R08669 | H2O + mesaconyl-CoA → acetyl-CoA + pyruvate | mitochondria | - | - | -
(reversible) | H2O + mesaconyl-CoA → (3S)-citramalyl-CoA | mitochondria | 4.2.1.56 | - | -
MA-R08666 | (3S)-citramalyl-CoA → acetyl-CoA + pyruvate | mitochondria | 4.1.3.25 | - | -
(arm) | ADP + mesaconyl-CoA + Pi → pmet_MA-R08667 | mitochondria | - | (Sucla2 and Suclg1) or (Suclg1 and Suclg2) | -
(No1) | 4.6296e-05 prot_Q9WUM5 [cytosol] + 4.6296e-05 prot_Q9Z2I9 [cytosol] + pmet_MA-R08667 [mitochondria] → ATP [mitochondria] + CoA [mitochondria] + mesaconate [mitochondria] | several | - | Sucla2 and Suclg1 | -
(arm) | CoA + GTP + mesaconate → pmet_MA-R08668 | mitochondria | - | (Sucla2 and Suclg1) or (Suclg1 and Suclg2) | -
(No1) | 4.6296e-05 prot_Q9WUM5 [cytosol] + 4.6296e-05 prot_Q9Z2I9 [cytosol] + pmet_MA-R08668 [mitochondria] → GDP [mitochondria] + mesaconyl-CoA [mitochondria] + Pi [mitochondria] | several | - | Sucla2 and Suclg1 | -
(reversible) (arm) | GDP + mesaconyl-CoA + Pi → pmet_MA-R08668_REV | mitochondria | - | (Sucla2 and Suclg1) or (Suclg1 and Suclg2) | -
(reversible) (No1) | 4.6296e-05 prot_Q9WUM5 [cytosol] + 4.6296e-05 prot_Q9Z2I9 [cytosol] + pmet_MA-R08668_REV [mitochondria] → CoA [mitochondria] + GTP [mitochondria] + mesaconate [mitochondria] | several | - | Sucla2 and Suclg1 | -
(reversible) (arm) | ATP + CoA + mesaconate → pmet_MA-R08667_REV | mitochondria | - | (Sucla2 and Suclg1) or (Suclg1 and Suclg2) | -
(reversible) (No1) | 4.6296e-05 prot_Q9WUM5 [cytosol] + 4.6296e-05 prot_Q9Z2I9 [cytosol] + pmet_MA-R08667_REV [mitochondria] → ADP [mitochondria] + mesaconyl-CoA [mitochondria] + Pi [mitochondria] | several | - | Sucla2 and Suclg1 | -
(reversible) (No2) | 4.6296e-05 prot_Q9WUM5 [cytosol] + 4.6296e-05 prot_Q9Z2I8 [cytosol] + pmet_MA-R08667_REV [mitochondria] → ADP [mitochondria] + mesaconyl-CoA [mitochondria] + Pi [mitochondria] | several | - | Suclg1 and Suclg2 | -
(reversible) (No2) | 4.6296e-05 prot_Q9WUM5 [cytosol] + 4.6296e-05 prot_Q9Z2I8 [cytosol] + pmet_MA-R08668_REV [mitochondria] → CoA [mitochondria] + GTP [mitochondria] + mesaconate [mitochondria] | several | - | Suclg1 and Suclg2 | -
(No2) | 4.6296e-05 prot_Q9WUM5 [cytosol] + 4.6296e-05 prot_Q9Z2I8 [cytosol] + pmet_MA-R08668 [mitochondria] → GDP [mitochondria] + mesaconyl-CoA [mitochondria] + Pi [mitochondria] | several | - | Suclg1 and Suclg2 | -
(No2) | 4.6296e-05 prot_Q9WUM5 [cytosol] + 4.6296e-05 prot_Q9Z2I8 [cytosol] + pmet_MA-R08667 [mitochondria] → ATP [mitochondria] + CoA [mitochondria] + mesaconate [mitochondria] | several | - | Suclg1 and Suclg2 | -
(arm) | ADP + itaconyl-CoA + Pi → pmet_MA-R08663 | mitochondria | - | (Sucla2 and Suclg1) or (Suclg1 and Suclg2) | -
(No1) | 4.6296e-05 prot_Q9WUM5 [cytosol] + 4.6296e-05 prot_Q9Z2I9 [cytosol] + pmet_MA-R08663 [mitochondria] → ATP [mitochondria] + CoA [mitochondria] + itaconate [mitochondria] | several | - | Sucla2 and Suclg1 | -
(arm) | CoA + GTP + itaconate → pmet_MA-R08662 | mitochondria | - | (Sucla2 and Suclg1) or (Suclg1 and Suclg2) | -
(No1) | pmet_MA-R08662 [mitochondria] + 4.6296e-05 prot_Q9WUM5 [cytosol] + 4.6296e-05 prot_Q9Z2I9 [cytosol] → GDP [mitochondria] + itaconyl-CoA [mitochondria] + Pi [mitochondria] | several | - | Sucla2 and Suclg1 | -
(reversible) (arm) | GDP + itaconyl-CoA + Pi → pmet_MA-R08662_REV | mitochondria | - | (Sucla2 and Suclg1) or (Suclg1 and Suclg2) | -
(reversible) (No1) | 4.6296e-05 prot_Q9WUM5 [cytosol] + 4.6296e-05 prot_Q9Z2I9 [cytosol] + pmet_MA-R08662_REV [mitochondria] → CoA [mitochondria] + GTP [mitochondria] + itaconate [mitochondria] | several | - | Sucla2 and Suclg1 | -
(reversible) (arm) | ATP + CoA + itaconate → pmet_MA-R08663_REV | mitochondria | - | (Sucla2 and Suclg1) or (Suclg1 and Suclg2) | -
(reversible) (No1) | 4.6296e-05 prot_Q9WUM5 [cytosol] + 4.6296e-05 prot_Q9Z2I9 [cytosol] + pmet_MA-R08663_REV [mitochondria] → ADP [mitochondria] + itaconyl-CoA [mitochondria] + Pi [mitochondria] | several | - | Sucla2 and Suclg1 | -
(reversible) (No2) | 4.6296e-05 prot_Q9WUM5 [cytosol] + 4.6296e-05 prot_Q9Z2I8 [cytosol] + pmet_MA-R08663_REV [mitochondria] → ADP [mitochondria] + itaconyl-CoA [mitochondria] + Pi [mitochondria] | several | - | Suclg1 and Suclg2 | -
(reversible) (No2) | 4.6296e-05 prot_Q9WUM5 [cytosol] + 4.6296e-05 prot_Q9Z2I8 [cytosol] + pmet_MA-R08662_REV [mitochondria] → CoA [mitochondria] + GTP [mitochondria] + itaconate [mitochondria] | several | - | Suclg1 and Suclg2 | -
(No2) | pmet_MA-R08662 [mitochondria] + 4.6296e-05 prot_Q9WUM5 [cytosol] + 4.6296e-05 prot_Q9Z2I8 [cytosol] → GDP [mitochondria] + itaconyl-CoA [mitochondria] + Pi [mitochondria] | several | - | Suclg1 and Suclg2 | -
(No2) | 4.6296e-05 prot_Q9WUM5 [cytosol] + 4.6296e-05 prot_Q9Z2I8 [cytosol] + pmet_MA-R08663 [mitochondria] → ATP [mitochondria] + CoA [mitochondria] + itaconate [mitochondria] | several | - | Suclg1 and Suclg2 | -

Subsystem: C5-branched dibasic acid metabolism